filtered-Reactions.tbl (DriesClose/Validation-PaRMMoSaHN): L-phenylalanine degradation IV (mammalian, via side chain)
Organism: an organism or community that the file does not name
11 reactions and 6 genes.

1. L-Tryptophan:2-oxoglutarate aminotransferase, EC 2.6.1.1, 2.6.1.57, 2.6.1.27
   2-Oxoglutarate + L-Tryptophan <=> L-Glutamate + Indolepyruvate  (cytosol)
   Genes: EGBHEG_09735 or EGBHEG_10665

2. L-Phenylalanine:2-oxoglutarate aminotransferase, EC 2.6.1.1, 2.6.1.57, 2.6.1.27
   2-Oxoglutarate + L-Phenylalanine <=> L-Glutamate + Phenylpyruvate  (cytosol)
   Genes: EGBHEG_09735 or EGBHEG_10665

3. 5-Hydroxy-L-tryptophan:2-oxoglutarate aminotransferase, EC 2.6.1.1, 2.6.1.57, 2.6.1.27
   2-Oxoglutarate + 5-Hydroxy-L-tryptophan <=> L-Glutamate + 5-Hydroxyindolepyruvate  (cytosol)
   Genes: EGBHEG_09735 or EGBHEG_10665

4. Phenyllactate:NAD+ oxidoreductase, EC 1.1.1.110, 1.1.1.222
   NAD + PLCT <=> H+ + NADH + Phenylpyruvate  (cytosol)
   Genes: EGBHEG_21415

5. Phenyllactate:NADP+ oxidoreductase, EC 1.1.1.110, 1.1.1.222
   NADP + PLCT <=> H+ + NADPH + Phenylpyruvate  (cytosol)
   Genes: EGBHEG_21415

6. Indolelactate:NAD+ oxidoreductase, EC 1.1.1.110, 1.1.1.222
   NAD + Indolelactate <=> H+ + NADH + Indolepyruvate  (cytosol)
   Genes: EGBHEG_21415

7. Phenylacetaldehyde:NAD+ oxidoreductase, EC 1.2.1.5
   H2O + NAD + alpha-Tolualdehyde <=> H+ + NADH + PACT  (cytosol)
   Genes: EGBHEG_04120 or EGBHEG_26430 or EGBHEG_26450

8. 4-hydroxyphenyllactate:NAD+ oxidoreductase, EC 1.1.1.110, 1.1.1.222
   NAD + HPL <=> H+ + NADH + p-hydroxyphenylpyruvate  (cytosol)
   Genes: EGBHEG_21415

9. (R)-3-(4-hydroxyphenyl)lactate:NAD+ 2-oxidoreductase, EC 1.1.1.110, 1.1.1.222
   NAD + (R)-3-(4-Hydroxyphenyl)lactate <=> H+ + NADH + p-hydroxyphenylpyruvate  (cytosol)
   Genes: EGBHEG_21415

10. 4-Hydroxyphenyllactate:NADP+ oxidoreductase, EC 1.1.1.110, 1.1.1.222
   NADP + HPL <=> H+ + NADPH + p-hydroxyphenylpyruvate  (cytosol)
   Genes: EGBHEG_21415

11. (R)-3-(4-hydroxyphenyl)lactate:NADP+ 2-oxidoreductase, EC 1.1.1.110, 1.1.1.222
   NADP + (R)-3-(4-Hydroxyphenyl)lactate <=> H+ + NADPH + p-hydroxyphenylpyruvate  (cytosol)
   Genes: EGBHEG_21415